Nicotinate and nicotinamide metabolism in Pyrolobus fumarii (strain DSM 11204 / 1A)
Subsystem of Path2Models BMID000000140676, a genome-scale metabolic model of Pyrolobus fumarii (strain DSM 11204 / 1A). It holds 13 reactions and 20 genes.
The model assigns no subsystems; reactions are grouped by the KEGG pathway of their KEGG reaction, so a group may be only a fragment of its pathway. Arrows are two-way because the pipeline did not curate directions.

- H(+) + H(+) + Iminoaspartate + NADPH <-> L-aspartate(1-) + NADP(+) in the intracellular. L-aspartate:NADP+ oxidoreductase (deaminating) (EC 1.4.1.21), encoded by nadX.
- H(+) + H(+) + NADH(2-) + Iminoaspartate <-> L-aspartate(1-) + NAD(+) in the intracellular. L-aspartate:NAD+ oxidoreductase (deaminating) (EC 1.4.1.21), encoded by nadX.
- H(+) + hydrogen peroxide + Iminoaspartate <-> dioxygen + L-aspartate(1-) in the intracellular. L-aspartate:oxygen oxidoreductase (EC 1.4.3.16), encoded by nadX.
- H(+) + diphosphate(3-) + AMP + NAD(+) <-> NH4(+) + ATP + deamido-NAD(2-) in the intracellular. deamido-NAD+:ammonia ligase (AMP-forming) (EC 6.3.1.5, 6.3.5.1), encoded by PYRFU_RS07105 or MetaCyc_GHUY_1489_MONOMER.
- H(+) + nicotinate beta-D-ribonucleotide + ATP <-> diphosphate(3-) + deamido-NAD(2-) in the intracellular. ATP:nicotinamide-nucleotide adenylyltransferase (EC 2.7.7.1, 2.7.7.18), encoded by PYRFU_RS01100 or PYRFU_RS07550.
- H2O + ATP + deamido-NAD(2-) + L-glutamine zwitterion <-> H(+) + diphosphate(3-) + AMP + NAD(+) + L-glutamate in the intracellular. Deamido-NAD+:L-glutamine amido-ligase (AMP-forming) (EC 6.3.1.5, 6.3.5.1), encoded by PYRFU_RS07105.
- H(+) + ATP + beta-nicotinamide D-ribonucleotide <-> diphosphate(3-) + NAD(+) in the intracellular. ATP:nicotinamide-nucleotide adenylyltransferase (EC 2.7.7.1, 2.7.7.18), encoded by PYRFU_RS01100 or PYRFU_RS07550 or MetaCyc_GHUY_223_MONOMER or MetaCyc_GHUY_1578_MONOMER.
- H(+) + NADP(+) + ADP <-> ATP + NAD(+) in the intracellular. ATP:NAD+ 2'-phosphotransferase (EC 2.7.1.23), encoded by PYRFU_RS00565 or MetaCyc_GHUY_112_MONOMER or MetaCyc_GHUY_1579_MONOMER.
- NADPH + NAD(+) <-> NADH(2-) + NADP(+) in the intracellular. NADPH:NAD+ oxidoreductase (EC 1.6.1.1, 1.6.1.2), encoded by PYRFU_RS00565.
- H2O + NAD(+) <-> 2 H(+) + AMP + beta-nicotinamide D-ribonucleotide in the intracellular. NAD+ phosphohydrolase (EC 3.6.1.22, 3.6.1.9, 6.5.1.2), encoded by MetaCyc_GHUY_267_MONOMER or MetaCyc_GHUY_424_MONOMER or MetaCyc_GHUY_703_MONOMER.
- 2 H(+) + 5-phosphoribosyl diphosphate + quinolinate(2-) <-> diphosphate(3-) + CO(2) + nicotinate beta-D-ribonucleotide in the intracellular. Nicotinate-nucleotide:pyrophosphate phosphoribosyltransferase (carboxylating) (EC 2.4.2.19), encoded by nadC or MetaCyc_GHUY_405_MONOMER or MetaCyc_GHUY_1328_MONOMER.
- H(+) + nicotinate + 5-phosphoribosyl diphosphate <-> diphosphate(3-) + nicotinate beta-D-ribonucleotide in the intracellular. Nicotinate D-ribonucleotide:diphosphate phosphoribosyltransferase (EC 2.4.2.11), encoded by PYRFU_RS08765 or MetaCyc_GHUY_1832_MONOMER.
- Iminoaspartate + glycerone phosphate <-> 2 H2O + quinolinate(2-) + phosphate in the intracellular. glycerone phosphate:iminosuccinate alkyltransferase (cyclizing) (EC 2.5.1.72), encoded by nadA or MetaCyc_GHUY_1953_MONOMER.